Lactobacillus rhamnosus strain 870_LRHA (Tjmoutinho/Lactobacillus): Pantothenate and CoA biosynthesis
Organism: Lacticaseibacillus rhamnosus
10 reactions and 6 genes.
The model file names no subsystems; reactions are grouped by the subsystem or pathway that their identifiers have in BiGG, VMH, KEGG or MetaCyc, so a group may be only a fragment of its pathway.

- CoA + apo-ACP <-> Adenosine 3-5-bisphosphate + ACP in the cytosol. CoA:apo-[acyl-carrier-protein] pantetheinephosphotransferase (EC 2.7.8.-, 2.7.8.7), encoded by 47715__SBML_DOTlSBML_DOT__peg_._721.
- ATP + PAN <-> ADP + H+ + 4-phosphopantothenate in the cytosol. ATP:pantothenate 4'-phosphotransferase (EC 2.7.1.33), encoded by 47715__SBML_DOTlSBML_DOT__peg_._1956 or 47715__SBML_DOTlSBML_DOT__peg_._1956.
- CTP + L-Cysteine + 4-phosphopantothenate -> PPi + CMP + 2 H+ + (R)-4'-Phosphopantothenoyl-L-cysteine in the cytosol. (R)-4'-Phosphopantothenate:L-cysteine ligase (EC 6.3.2.5), encoded by 47715__SBML_DOTlSBML_DOT__peg_._169.
- ATP + N-Pantothenoylcysteine <-> ADP + H+ + (R)-4'-Phosphopantothenoyl-L-cysteine in the cytosol. ATP:pantothenate 4'-phosphotransferase (EC 2.7.1.33), encoded by 47715__SBML_DOTlSBML_DOT__peg_._1956.
- H+ + (R)-4'-Phosphopantothenoyl-L-cysteine -> CO2 + Phosphopantetheine in the cytosol. N-[(R)-4'-Phosphopantothenoyl]-L-cysteine carboxy-lyase (EC 4.1.1.36), encoded by 47715__SBML_DOTlSBML_DOT__peg_._169 and 47715__SBML_DOTlSBML_DOT__peg_._169.
- ATP + Phosphopantetheine <-> PPi + Dephospho-CoA in the cytosol. ATP:pantetheine-4'-phosphate adenylyltransferase (EC 2.7.7.3), encoded by 47715__SBML_DOTlSBML_DOT__peg_._2319.
- ATP + Dephospho-CoA -> ADP + CoA + H+ in the cytosol. ATP:dephospho-CoA 3'-phosphotransferase (EC 2.7.1.24), encoded by 47715__SBML_DOTlSBML_DOT__peg_._428.
- ATP + Pantetheine <-> ADP + H+ + Phosphopantetheine in the cytosol. ATP:pantothenate 4'-phosphotransferase (EC 2.7.1.33, 2.7.1.34), encoded by 47715__SBML_DOTlSBML_DOT__peg_._1956.
- ATP + L-Cysteine + 4-phosphopantothenate -> PPi + AMP + 2 H+ + (R)-4'-Phosphopantothenoyl-L-cysteine in the cytosol. (R)-4'-Phosphopantothenate:L-cysteine ligase (EC 6.3.2.5, 6.3.2.51), encoded by 47715__SBML_DOTlSBML_DOT__peg_._169.
- H2O + 3-Methyl-2-oxobutanoate + 5-10-Methylenetetrahydrofolate <-> Tetrahydrofolate + 2-Dehydropantoate in the cytosol. 5,10-Methylenetetrahydrofolate:3-methyl-2-oxobutanoate hydroxymethyltransferase (EC 2.1.2.11), encoded by 47715__SBML_DOTlSBML_DOT__peg_._1233.